L-selenocysteine biosynthesis I (bacteria) in an organism or community that the file does not name
Subsystem of C_symbiosum (DriesClose/Validation-PaRMMoSaHN), a genome-scale metabolic model of an organism or community that the file does not name. It holds 3 reactions and 3 genes.

1. ATP:selenide, water phosphotransferase, EC 2.7.9.3
   H2O + ATP + Selenide ⇌ Phosphate + 2 H+ + AMP + Selenophosphate  (cytosol)
   Genes: NOEMGP_15960

2. selenophosphate:L-seryl-tRNASec selenium transferase, EC 2.9.1.1
   H+ + Selenophosphate + L-Seryl-tRNA(Sec) ⇌ Phosphate + L-Selenocysteinyl-tRNA(Sec)  (cytosol)
   Genes: NOEMGP_16075

3. L-Serine:tRNA(Ser) ligase (AMP-forming), EC 6.1.1.11
   ATP + L-Serine + tRNA(Ser) ⇌ PPi + 2 H+ + AMP + L-Seryl-tRNA(Ser)  (cytosol)
   Genes: NOEMGP_01990

Genes: NOEMGP_15960, NOEMGP_01990, NOEMGP_16075